B_fragilis_HM_709 (behzadk/ParaGEM): Alternate Carbon Metabolism
Organism: an organism or community that the file does not name
75 reactions and 76 genes.
The model file names no subsystems; reactions are grouped by the subsystem or pathway that their identifiers have in BiGG, VMH, KEGG or MetaCyc, so a group may be only a fragment of its pathway.

1. 5-dehydro-D-gluconate reductase (5DGLCNR), EC 1.1.1.69
   5-Dehydro-D-gluconate + H+ + Nicotinamide adenine dinucleotide phosphate - reduced <=> D-Gluconate + Nicotinamide adenine dinucleotide phosphate  (cytosol)
   Genes: EIK38135_1

2. Arabinose-5-phosphate isomerase (A5PISO), EC 5.3.1.13
   D-Ribulose 5-phosphate <=> D-Arabinose 5-phosphate  (cytosol)
   Genes: EIK39157_1

3. N-acetylmuramate 6-phosphate hydrolase (ACM6PH), EC 4.2.1.126
   N-acetylmuramate 6-phosphate + H2O => N-Acetyl-D-glucosamine 6-phosphate + D-Lactate  (cytosol)
   Genes: EIK38930_1

4. N-acetylglucosamine-6-phosphate deacetylase (AGDC), EC 3.5.1.25
   N-Acetyl-D-glucosamine 6-phosphate + H2O => Acetate + D-Glucosamine 6-phosphate  (cytosol)
   Genes: EIK36582_1

5. Glucosamine-6-phosphate deaminase (G6PDA), EC 3.5.99.6
   D-Glucosamine 6-phosphate + H2O => D-Fructose 6-phosphate + Ammonium  (cytosol)
   Genes: EIK36774_1 or EIK38408_1

6. D-fructose 6-phosphate phosphatase (F6PP)
   D-Fructose 6-phosphate + H2O => D-Fructose + Phosphate  (cytosol)
   Genes: EIK39132_1 or EIK39395_1

7. Hexokinase (D-fructose:ATP) (HEX7), EC 2.7.1.4
   ATP + D-Fructose => ADP + D-Fructose 6-phosphate + H+  (cytosol)
   Genes: EIK36997_1 or EIK39158_1 or EIK40596_1

8. Mannose-6-phosphate isomerase (MAN6PI), EC 5.3.1.8
   D-Mannose 6-phosphate <=> D-Fructose 6-phosphate  (cytosol)
   Genes: EIK36646_1 or EIK39611_1 or EIK39818_1

9. Xylose isomerase (XYLI2), EC 5.3.1.5
   D-Glucose <=> D-Fructose  (cytosol)
   Genes: EIK40859_1

10. N-acetylmannosamine 6-phosphate epimerase (AMANAPEr), EC 5.1.3.9
   N-Acetyl-D-mannosamine 6-phosphate <=> N-Acetyl-D-glucosamine 6-phosphate  (cytosol)

11. N-Acetylneuraminate lyase (ACNML), EC 4.1.3.3
   N-Acetylneuraminate => N-Acetyl-D-mannosamine + Pyruvate  (cytosol)
   Genes: EIK37325_1

12. N-acetyl-D-mannosamine kinase (AMANK), EC 2.7.1.60
   N-Acetyl-D-mannosamine + ATP => N-Acetyl-D-mannosamine 6-phosphate + ADP + H+  (cytosol)

13. Alcohol dehydrogenase (methanol) (ALCD1), EC 1.1.1.244
   Methanol + Nicotinamide adenine dinucleotide <=> Formaldehyde + H+ + Nicotinamide adenine dinucleotide - reduced  (cytosol)
   Genes: EIK39255_1

14. L-fucose isomerase (ARABDI), EC 5.3.1.3
   D Arabinose <=> D-Ribulose  (cytosol)
   Genes: EIK38072_1 or EIK39080_1

15. 3,5-cyclic-nucleotide phosphodiesterase (CDGUNPD)
   H2O + Cyclic diguanosine monophosphate => H+ + 5-Phosphoguanylyl(3->5)guanosine  (cytosol)
   Genes: EIK36672_1 or EIK39118_1 or EIK39951_1

16. D(-)-tartrate dehydratase (DTARTD), EC 4.2.1.81
   D-tartrate => H2O + Oxaloacetate  (cytosol)
   Genes: EIK38715_1

17. L-fucose isomerase (FCI), EC 5.3.1.3
   L-Fucose <=> L-fuculose  (cytosol)
   Genes: EIK39080_1

18. L-fuculokinase (FCLK), EC 2.7.1.51
   ATP + L-fuculose => ADP + L-Fuculose 1-phosphate + H+  (cytosol)

19. L-fuculose 1-phosphate aldolase (FCLPA), EC 4.1.2.17
   L-Fuculose 1-phosphate <=> Dihydroxyacetone phosphate + L-Lactaldehyde  (cytosol)
   Genes: EIK39078_1

20. Alkaline phosphatase (ALKP), EC 3.1.3.2
   Dihydroxyacetone phosphate + H2O => Dihydroxyacetone + Phosphate  (cytosol)
   Genes: EIK38878_1 or EIK39512_1

21. Glycerol-3-phosphate dehydrogenase (NADP) (G3PD2), EC 1.1.1.94
   Glycerol 3-phosphate + Nicotinamide adenine dinucleotide phosphate <=> Dihydroxyacetone phosphate + H+ + Nicotinamide adenine dinucleotide phosphate - reduced  (cytosol)
   Genes: EIK37159_1

22. Tagatose-bisphosphate aldolase (TGBPA), EC 4.1.2.40
   D-Tagatose 1,6-biphosphate <=> Dihydroxyacetone phosphate + Glyceraldehyde 3-phosphate  (cytosol)

23. Lactaldehyde dehydrogenase (LCADi), EC 1.2.1.22
   H2O + L-Lactaldehyde + Nicotinamide adenine dinucleotide => 2 H+ + L-Lactate + Nicotinamide adenine dinucleotide - reduced  (cytosol)

24. Lacaldehyde reductase (S-propane-1,2-diol forming) (LCARS), EC 1.1.1.77
   H+ + L-Lactaldehyde + Nicotinamide adenine dinucleotide - reduced <=> (S)-Propane-1,2-diol + Nicotinamide adenine dinucleotide  (cytosol)
   Genes: EIK39079_1 or EIK40454_1

25. Beta-fructofuranosidase (FFSD), EC 3.2.1.26
   H2O + Sucrose 6-phosphate => D-Fructose + D-Glucose 6-phosphate  (cytosol)
   Genes: EIK40630_1

26. Phosphoglucomutase (PGMT), EC 5.4.2.5
   D-Glucose 1-phosphate <=> D-Glucose 6-phosphate  (cytosol)
   Genes: EIK37162_1 or EIK39052_1 or EIK39924_1

27. Glycerol-3-phosphatase (G3PT), EC 3.1.3.21
   Glycerol 3-phosphate + H2O => Glycerol + Phosphate  (cytosol)
   Genes: EIK39132_1 or EIK39395_1 or EIK39924_1

28. A-galactosidase (melibiose) (GALS3), EC 3.2.1.22
   H2O + Melibiose => D-Galactose + D-Glucose  (cytosol)
   Genes: EIK38824_1 or EIK38825_1

29. Galactokinase (GALKr), EC 2.7.1.6
   ATP + D-Galactose <=> ADP + Alpha-D-Galactose 1-phosphate + H+  (cytosol)
   Genes: EIK39614_1

30. Galactitol-1-phosphate dehydrogenase (GLTPD), EC 1.1.1.251, 1.1.1.
   Galactitol 1-phosphate + Nicotinamide adenine dinucleotide <=> H+ + Nicotinamide adenine dinucleotide - reduced + D-Tagatose 6-phosphate  (cytosol)

31. Phosphofructokinase (PFK_2), EC 2.7.1.56
   ATP + D-Tagatose 6-phosphate => ADP + H+ + D-Tagatose 1,6-biphosphate  (cytosol)
   Genes: EIK37593_1 or EIK39110_1

32. Glucuronate isomerase (D-glucuronate) (GUI1), EC 5.3.1.12
   D-Glucuronate <=> D-Fructuronate  (cytosol)
   Genes: EIK40829_1

33. Mannonate oxidoreductase (MANAO), EC 1.1.1.57
   D-Mannonate + Nicotinamide adenine dinucleotide <=> D-Fructuronate + H+ + Nicotinamide adenine dinucleotide - reduced  (cytosol)

34. Glucuronate isomerase (D-galacturonate) (GUI2), EC 5.3.1.12
   D-Galacturonate <=> D-Tagaturonate  (cytosol)
   Genes: EIK40829_1

35. Hydroxypyruvate reductase (NADH) (HPYRRx), EC 1.1.1.81
   H+ + Hydroxypyruvate + Nicotinamide adenine dinucleotide - reduced => (R)-Glycerate + Nicotinamide adenine dinucleotide  (cytosol)
   Genes: EIK39796_1 or EIK40141_1 or EIK40324_1

36. Ketoinositol reductase (INOSR)
   Myo-Inositol + Nicotinamide adenine dinucleotide phosphate <=> H+ + Nicotinamide adenine dinucleotide phosphate - reduced + 2-Inosose  (cytosol)
   Genes: EIK39625_1

37. B-galactosidase (LACZ), EC 3.2.1.23
   H2O + Lactose => D-Galactose + D-Glucose  (cytosol)
   Genes: EIK38655_1 or EIK38957_1 or EIK39529_1

38. B-galactosidase (LACZpp), EC 3.2.1.23
   H2O + Lactose => D-Galactose + D-Glucose  (periplasm)
   Genes: EIK37673_1 or EIK38957_1

39. D-mannonate hydrolyase (MNNH), EC 4.2.1.8
   D-Mannonate => 2-Dehydro-3-deoxy-D-gluconate + H2O  (cytosol)
   Genes: EIK39152_1

40. 2-dehydro-3-deoxygluconokinase (DDGLK), EC 2.7.1.45
   2-Dehydro-3-deoxy-D-gluconate + ATP => 2-Dehydro-3-deoxy-D-gluconate 6-phosphate + ADP + H+  (cytosol)
   Genes: EIK37670_1 or EIK40402_1

41. 2-Oxobutanoate formate lyase (OBTFL), EC 2.3.1.54
   2-Oxobutanoate + Coenzyme A => Formate + Propanoyl-CoA  (cytosol)
   Genes: EIK39371_1 and EIK39372_1

42. Pyruvate synthase (POR3b)
   2-Oxobutanoate + Coenzyme A + Ferredoxin (oxidized form 4:2) <=> CO2 + H+ + Propanoyl-CoA + Ferredoxin (reduced form 4:2)  (cytosol)
   Genes: EIK39618_1 and EIK39619_1 and EIK39621_1 and EIK39622_1

43. 3-methyl-2-oxobutanoate dehydrogenase (ferredoxin) (VOR2b)
   3-Methyl-2-oxobutanoate + Coenzyme A + Ferredoxin (oxidized form 4:2) <=> CO2 + H+ + Isobutyryl-CoA + Ferredoxin (reduced form 4:2)  (cytosol)
   Genes: EIK39618_1 and EIK39619_1 and EIK39621_1 and EIK39622_1

44. 3-methyl-2-oxopentanoate dehydrogenase (ferredoxin) (VOR3b)
   (S)-3-Methyl-2-oxopentanoate + Coenzyme A + Ferredoxin (oxidized form 4:2) <=> CO2 + H+ + 2-Methylbutanoyl-CoA + Ferredoxin (reduced form 4:2)  (cytosol)
   Genes: EIK39618_1 and EIK39619_1 and EIK39621_1 and EIK39622_1

45. Propanoyl-CoA: succinate CoA-transferase (PPCSCT), EC 2.8.3.1
   Propanoyl-CoA + Succinate => Propionate (n-C3:0) + Succinyl-CoA  (cytosol)
   Genes: EIK38038_1

46. Propionate kinase (PPAKr), EC 2.7.2.15
   ADP + Propanoyl phosphate <=> ATP + Propionate (n-C3:0)  (cytosol)
   Genes: EIK38879_1

47. Methylmalonyl-CoA mutase (MMM)
   Succinyl-CoA => (S)-Methylmalonyl-CoA  (cytosol)
   Genes: EIK37149_1

48. Methylmalonyl-CoA decarboxylase (MMCD), EC 4.1.1.9
   H+ + (S)-Methylmalonyl-CoA => CO2 + Propanoyl-CoA  (cytosol)

49. Phosphate acetyltransferase (PTA2), EC 2.3.1.8
   Phosphate + Propanoyl-CoA => Coenzyme A + Propanoyl phosphate  (cytosol)
   Genes: EIK38880_1

50. Methylmalonyl-CoA epimerase (MME), EC 5.1.99.1
   (R)-Methylmalonyl-CoA <=> (S)-Methylmalonyl-CoA  (cytosol)
   Genes: EIK36949_1

51. Methylmalonyl-CoA mutase (MMM2), EC 5.4.99.2
   Succinyl-CoA => (R)-Methylmalonyl-CoA  (cytosol)
   Genes: EIK37149_1 or (EIK37149_1 and EIK37150_1)

52. Phenylacetate-CoA ligase (PACCOAL), EC 6.2.1.30
   ATP + Coenzyme A + Phenylacetic acid => AMP + Phenylacetyl-CoA + Diphosphate  (cytosol)
   Genes: EIK40483_1

53. Phosphoglycolate phosphatase (PGLYCP), EC 3.1.3.18
   2-Phosphoglycolate + H2O => Glycolate + Phosphate  (cytosol)
   Genes: EIK38381_1 or EIK38507_1

54. Phosphomannomutase (PMANM), EC 5.4.2.8
   D-Mannose 1-phosphate <=> D-Mannose 6-phosphate  (cytosol)
   Genes: EIK37272_1 or EIK39777_1 or EIK39818_1

55. Mannose 6-phosphate phosphatase (MN6PP)
   H2O + D-Mannose 6-phosphate => D-Mannose + Phosphate  (cytosol)
   Genes: EIK39132_1 or EIK39395_1

56. Hexokinase (D-mannose:ATP) (HEX4), EC 2.7.1.7
   ATP + D-Mannose => ADP + H+ + D-Mannose 6-phosphate  (cytosol)
   Genes: EIK40596_1

57. Phosphopentomutase 2 (deoxyribose) (PPM2), EC 5.4.2.7
   2-Deoxy-D-ribose 1-phosphate <=> 2-Deoxy-D-ribose 5-phosphate  (cytosol)

58. Deoxyribose-phosphate aldolase (DRPA), EC 4.1.2.4
   2-Deoxy-D-ribose 5-phosphate => Acetaldehyde + Glyceraldehyde 3-phosphate  (cytosol)
   Genes: EIK39231_1

59. Ribose 1-phosphokinase (R1PK)
   ATP + Alpha-D-Ribose 1-phosphate => ADP + H+ + D-Ribose 1,5-bisphosphate  (cytosol)

60. Ribose-1,5-bisphosphokinase (R15BPK), EC 2.7.4.23
   ATP + D-Ribose 1,5-bisphosphate => ADP + 5-Phospho-alpha-D-ribose 1-diphosphate  (cytosol)

61. Sucrose hydrolyzing enzyme (SUCR), EC 3.2.1.48
   H2O + Sucrose => D-Fructose + D-Glucose  (cytosol)
   Genes: EIK40630_1

62. UDPglucose 4-epimerase (UDPG4E), EC 5.1.3.2
   UDPglucose <=> UDPgalactose  (cytosol)
   Genes: EIK38086_1 or EIK38291_1 or EIK40357_1 or EIK40510_1 or EIK40524_1

63. Xylose isomerase (XYLI1), EC 5.3.1.5
   D-Xylose <=> D-Xylulose  (cytosol)
   Genes: EIK40859_1

64. Xylulokinase (XYLK), EC 2.7.1.17
   ATP + D-Xylulose => ADP + H+ + D-Xylulose 5-phosphate  (cytosol)
   Genes: EIK40860_1

65. Amylomaltase (maltotriose) (AMALT1), EC 2.4.1.25
   Maltose + Maltotriose => D-Glucose + Maltotetraose  (cytosol)
   Genes: EIK37177_1

66. Amylomaltase (maltotetraose) (AMALT2), EC 2.4.1.25
   Maltose + Maltotetraose => D-Glucose + Maltopentaose  (cytosol)
   Genes: EIK37177_1

67. Amylomaltase (maltopentaose) (AMALT3), EC 2.4.1.25
   Maltose + Maltopentaose => D-Glucose + Maltohexaose  (cytosol)
   Genes: EIK37177_1

68. Amylomaltase (maltohexaose) (AMALT4), EC 2.4.1.25
   Maltose + Maltohexaose => D-Glucose + Maltoheptaose  (cytosol)
   Genes: EIK37177_1

69. Maltodextrin glucosidase (maltoheptaose) (MLTG5), EC 3.2.1.20
   H2O + Maltoheptaose => D-Glucose + Maltohexaose  (cytosol)
   Genes: EIK38824_1

70. Maltodextrin glucosidase (maltohexaose) (MLTG4), EC 3.2.1.20
   H2O + Maltohexaose => D-Glucose + Maltopentaose  (cytosol)
   Genes: EIK38824_1

71. Maltodextrin glucosidase (maltopentaose) (MLTG3), EC 3.2.1.74
   H2O + Maltopentaose => D-Glucose + Maltotetraose  (cytosol)
   Genes: EIK38824_1

72. Maltodextrin glucosidase (maltotetraose) (MLTG2)
   H2O + Maltotetraose => D-Glucose + Maltotriose  (cytosol)
   Genes: EIK36956_1 or EIK38824_1

73. Maltodextrin glucosidase (maltotriose) (MLTG1), EC 3.2.1.20
   H2O + Maltotriose => D-Glucose + Maltose  (cytosol)
   Genes: EIK36956_1 or EIK38824_1

74. Ribose 5-phosphate phosphatase (R5PP)
   H2O + Alpha-D-Ribose 5-phosphate => Phosphate + D-Ribose  (cytosol)
   Genes: EIK39132_1 or EIK39395_1

75. Ribokinase (RBK), EC 2.7.1.15
   ATP + D-Ribose => ADP + H+ + Alpha-D-Ribose 5-phosphate  (cytosol)

Genes: EIK38135_1, EIK39157_1, EIK38930_1, EIK37325_1, EIK36582_1, EIK39255_1, EIK38878_1, EIK39512_1, EIK37177_1, EIK38072_1, EIK39080_1, EIK36672_1, EIK39118_1, EIK39951_1, EIK37670_1, EIK40402_1, EIK39231_1, EIK38715_1, EIK39132_1, EIK39395_1, EIK39078_1, EIK40630_1, EIK37159_1, EIK39924_1, EIK36774_1, EIK38408_1, EIK39614_1, EIK38824_1, EIK38825_1, EIK40829_1, EIK40596_1, EIK36997_1, EIK39158_1, EIK39796_1, EIK40141_1, EIK40324_1, EIK39625_1, EIK38655_1, EIK38957_1, EIK39529_1, EIK37673_1, EIK39079_1, EIK40454_1, EIK36646_1, EIK39611_1, EIK39818_1, EIK36956_1, EIK36949_1, EIK37149_1, EIK37150_1, EIK39152_1, EIK39371_1, EIK39372_1, EIK40483_1, EIK37593_1, EIK39110_1, EIK38381_1, EIK38507_1, EIK37162_1, EIK39052_1, EIK37272_1, EIK39777_1, EIK39618_1, EIK39619_1, EIK39621_1, EIK39622_1, EIK38879_1, EIK38038_1, EIK38880_1, EIK38086_1, EIK38291_1, EIK40357_1, EIK40510_1, EIK40524_1, EIK40859_1, EIK40860_1